Transport in Escherichia coli str. K-12 substr. MG1655
Subsystem of ecoli-GEM (hongzhonglu/AlphaGEM), a genome-scale metabolic model of Escherichia coli str. K-12 substr. MG1655. It holds 14 reactions and 20 genes.
The model file names no subsystems; reactions are grouped by the subsystem or pathway that their identifiers have in BiGG, VMH, KEGG or MetaCyc, so a group may be only a fragment of its pathway.

- Adenosine [peroxisome] + H+ [peroxisome] <-> Adenosine [cytoplasm] + H+ [cytoplasm]. adenosine transport in via proton symport, reversible (periplasm), encoded by xapB.
- D-Glucose [extracellular] -> D-Glucose [peroxisome]. D-glucose transport via diffusion (extracellular to periplasm) irreversible, encoded by lamB.
- Ubiquinone-8 [cytoplasm] + periplasmic protein disulfide isomerase I (reduced) [peroxisome] -> Ubiquinol-8 [cytoplasm] + periplasmic protein disulfide isomerase I (oxidized) [peroxisome]. DsbA protein reoxidation reaction (aerobic), encoded by dsbB and dsbA.
- Menaquinone 8 [cytoplasm] + periplasmic protein disulfide isomerase I (reduced) [peroxisome] -> Menaquinol 8 [cytoplasm] + periplasmic protein disulfide isomerase I (oxidized) [peroxisome]. DsbA protein reoxidation reaction (anaerobic), encoded by dsbB and dsbA.
- H2O [cytoplasm] + ATP [cytoplasm] + ferric (2,3-dihydroxybenzoylserine)3 [peroxisome] -> H+ [cytoplasm] + Phosphate [cytoplasm] + ADP [cytoplasm] + ferric (2,3-dihydroxybenzoylserine)3 [cytoplasm]. ferric (2,3-dihydroxybenzoylserine)3 transport via ABC system (periplasm), encoded by fepC and fepG and fepD and fepB.
- cellobiose [extracellular] <-> cellobiose [peroxisome]. Cellobiose transport via diffusion (extracellular to periplasm), encoded by phoE or ompN or ompF or ompC.
- L-Cystine [cytoplasm] -> L-Cystine [peroxisome]. cystine efflux transport, encoded by yijE.
- L-Cystine [peroxisome] <-> L-Cystine [extracellular]. L-cystine transport via diffusion, encoded by ompF or phoE or ompN or ompC.
- H+ [peroxisome] + Phosphate [peroxisome] -> H+ [cytoplasm] + Phosphate [cytoplasm]. phosphate transport via symport (periplasmic), encoded by pitA or pitB.
- H+ [peroxisome] + L-Leucine [peroxisome] -> H+ [cytoplasm] + L-Leucine [cytoplasm]. L-leucine transport via proton symport (periplasm), encoded by brnQ.
- Lactose [peroxisome] + H+ [peroxisome] -> Lactose [cytoplasm] + H+ [cytoplasm]. Lactose transport via proton symport (periplasm), encoded by lacY.
- Indole [peroxisome] + H+ [peroxisome] -> Indole [cytoplasm] + H+ [cytoplasm]. Indole tansport via proton symport (periplasm), encoded by mtr.
- H+ [peroxisome] + L-Threonine [peroxisome] -> H+ [cytoplasm] + L-Threonine [cytoplasm]. L-threonine transport via proton symport (periplasm), encoded by tdcC.
- H+ [peroxisome] + L-Serine [peroxisome] -> H+ [cytoplasm] + L-Serine [cytoplasm]. L-serine transport via proton symport (periplasm), encoded by sdaC or tdcC.